One subsystem of AGORA2 Staphylococcus aureus M1095, a genome-scale metabolic model of Staphylococcus aureus M1095, version 2.01: 4 reactions and 3 genes.

reaction | equation | compartment | EC | gene rule | PMID
Aminobutyraldehyde Dehydrogenase | 4-Aminobutanal + H2O + NAD+ → 4-Aminobutanoate + 2 H+ + NADH | cytosol | 1.2.1.-, 1.2.1.19, 1.2.1.3 | U5Q_RS14250 or U5Q_RS15145 | -
4-Aminobutyraldehyde:nad[c]+ oxidoreductase | 4-Aminobutanal + H2O + NADP+ ⇌ 4-Aminobutanoate + 2 H+ + NADPH | cytosol | 1.2.1.3 | U5Q_RS15145 or U5Q_RS14250 | -
Aspartate 1-Decarboxylase | L-aspartate + H+ → beta-alanine + CO2 | cytosol | 4.1.1.11, 4.1.1.15 | 1158468.3.2561.peg | -
Beta-Aminopropion Aldehyde:NAD+ Oxidoreductase | beta-Aminopropion aldehyde + H2O + NAD+ → beta-alanine + 2 H+ + NADH | cytosol | - | U5Q_RS15145 or U5Q_RS14250 | -

Subsystem: Beta-alanine metabolism